Model Exported from COBRA Toolbox (hongzhonglu/yeast_GEM_multi_omics_analysis): Starch and sucrose metabolism
Organism: Saccharomyces cerevisiae S288C
9 reactions and 22 genes.

reaction | equation | compartment | EC | gene rule | PMID
1,3-beta-glucan synthase | UDP-D-glucose => (1->3)-beta-D-glucan + H+ + UDP | cytoplasm | - | (RHO1 and FKS1) or (RHO1 and GSC2) or (RHO1 and FKS3) | -
1,6-beta-glucan synthase | UDP-D-glucose => (1->6)-beta-D-glucan + H+ + UDP | cytoplasm | - | SKN1 or KRE6 | -
alpha,alpha-trehalase | H2O + trehalose => 2 D-glucose | cytoplasm | - | ATH1 or NTH2 | -
alpha,alpha-trehalose-phosphate synthase (UDP-forming) | D-glucose 6-phosphate + UDP-D-glucose => alpha,alpha-trehalose 6-phosphate + H+ + UDP | cytoplasm | - | (TPS1 and TPS2 and TSL1) or (TPS1 and TPS2 and TPS3) | -
trehalose-phosphatase | alpha,alpha-trehalose 6-phosphate + H2O => phosphate + trehalose | cytoplasm | - | (TPS1 and TPS2 and TSL1) or (TPS1 and TPS2 and TPS3) | -
exo-1,3-beta-glucan glucohydrase | (1->3)-beta-D-glucan + H2O => D-glucose | cytoplasm | - | EXG2 or BGL2 or EXG1 or DSE4 or SPR1 | -
glycogen (starch) synthase | UDP-D-glucose => glycogen + H+ + UDP | cytoplasm | - | (GSY1 and GLG2) or (GSY1 and GLG1) or (GLG2 and GSY2) or (GLG1 and GSY2) | -
sucrose hydrolyzing enzyme | H2O + sucrose => D-fructose + D-glucose | cytoplasm | - | SUC2 | -
alpha-glucosidase | H2O + 6-O-alpha-D-glucopyranosyl-D-fructofuranose => D-fructose + D-glucose | cytoplasm | - | - | -